unsaturated, even numbered fatty acid beta-oxidation in an organism or community that the file does not name
Subsystem of Andres (Talon-Jost/SynCom), a genome-scale metabolic model of an organism or community that the file does not name. It holds 29 reactions and 4 genes.

reaction | equation | compartment | EC | gene rule | PMID
rxn02181_c0: 3-Hydroxypropionyl-CoA hydro-lyase | 3-Hydroxypropanoyl-CoA <-> H2O + Acrylyl-CoA | cytosol | 4.2.1.17 | gnl_DSMZ_unitig_0_quiver_consensus_2001733_2003865 or gnl_DSMZ_unitig_0_quiver_consensus_2122759_2124903 or gnl_DSMZ_unitig_0_quiver_consensus_2864392_2865180 | -
rxn02345_c0: (S)-3-Hydroxybutanoyl-CoA 3-epimerase | (S)-3-Hydroxybutyryl-CoA <-> (R)-3-Hydroxybutanoyl-CoA | cytosol | 5.1.2.3 | gnl_DSMZ_unitig_0_quiver_consensus_2001733_2003880 or gnl_DSMZ_unitig_0_quiver_consensus_2122759_2124903 | -
rxn02869_c0: 3-cis-Dodecenoyl-CoA delta3-cis-delta2-trans-isomerase | (3Z)-Dodecenoyl-CoA <-> H+ + (2E)-Dodecenoyl-CoA | cytosol | 5.3.3.8 | gnl_DSMZ_unitig_0_quiver_consensus_2001733_2003865 or gnl_DSMZ_unitig_0_quiver_consensus_2122759_2124903 | -
rxn02911_c0: (S)-3-Hydroxydodecanoyl-CoA hydro-lyase | (S)-3-Hydroxydodecanoyl-CoA <-> H2O + (2E)-Dodecenoyl-CoA | cytosol | 4.2.1.74 | gnl_DSMZ_unitig_0_quiver_consensus_2001733_2003865 or gnl_DSMZ_unitig_0_quiver_consensus_2122759_2124903 | -
rxn02888_c0: 3-Hydroxyisopentyl-CoA hydro-lyase | 3-Hydroxyisovaleryl-CoA <-> H2O + H+ + Dimethylacryloyl-CoA | cytosol | 4.2.1.17 | gnl_DSMZ_unitig_0_quiver_consensus_2001733_2003865 or gnl_DSMZ_unitig_0_quiver_consensus_2122759_2124903 | -
rxn02934_c0: (2S,3S)-3-Hydroxy-2-methylbutanoyl-CoA hydro-liase | 2-methyl-3-hydroxy-butyryl-CoA <-> H2O + Tiglyl-CoA | cytosol | 4.2.1.17 | gnl_DSMZ_unitig_0_quiver_consensus_2001733_2003865 or gnl_DSMZ_unitig_0_quiver_consensus_2122759_2124903 | -
rxn13450_c0: Enoyl-CoA-hydratase-1 | H2O + H+ + Tiglyl-CoA <-> 3-Hydroxy-2-methyl-butyryl-CoA | cytosol | 4.2.1.17 | gnl_DSMZ_unitig_0_quiver_consensus_2001733_2003865 or gnl_DSMZ_unitig_0_quiver_consensus_2122759_2124903 | -
rxn02949_c0: (S)-3-Hydroxyisobutyryl-CoA hydro-lyase | H2O + Methacrylyl-CoA <-> (S)-3-Hydroxyisobutyryl-CoA | cytosol | 4.2.1.17 | gnl_DSMZ_unitig_0_quiver_consensus_2001733_2003865 or gnl_DSMZ_unitig_0_quiver_consensus_2122759_2124903 | -
rxn03240_c0: (S)-3-Hydroxyhexadecanoyl-CoA hydro-lyase | (S)-3-Hydroxyhexadecanoyl-CoA <-> H2O + (2E)-Hexadecenoyl-CoA | cytosol | 4.2.1.74 | gnl_DSMZ_unitig_0_quiver_consensus_2001733_2003865 or gnl_DSMZ_unitig_0_quiver_consensus_2122759_2124903 | -
rxn03241_c0: (S)-3-Hydroxytetradecanoyl-CoA hydro-lyase | (S)-3-Hydroxytetradecanoyl-CoA <-> H2O + (2E)-Tetradecenoyl-CoA | cytosol | 4.2.1.74 | gnl_DSMZ_unitig_0_quiver_consensus_2001733_2003865 or gnl_DSMZ_unitig_0_quiver_consensus_2122759_2124903 | -
rxn03245_c0: (S)-Hydroxydecanoyl-CoA hydro-lyase | (S)-Hydroxydecanoyl-CoA <-> H2O + (2E)-Decenoyl-CoA | cytosol | 4.2.1.74 | gnl_DSMZ_unitig_0_quiver_consensus_2001733_2003865 or gnl_DSMZ_unitig_0_quiver_consensus_2122759_2124903 | -
rxn03247_c0: (S)-Hydroxyoctanoyl-CoA hydro-lyase | (S)-Hydroxyoctanoyl-CoA <-> H2O + (2E)-Octenoyl-CoA | cytosol | 4.2.1.74 | gnl_DSMZ_unitig_0_quiver_consensus_2001733_2003865 or gnl_DSMZ_unitig_0_quiver_consensus_2122759_2124903 | -
rxn03250_c0: (S)-Hydroxyhexanoyl-CoA hydro-lyase | (S)-Hydroxyhexanoyl-CoA <-> H2O + (2E)-Hexenoyl-CoA | cytosol | 4.2.1.74 | gnl_DSMZ_unitig_0_quiver_consensus_2001733_2003865 or gnl_DSMZ_unitig_0_quiver_consensus_2122759_2124903 | -
rxn03254_c0: cis,cis-3,6-Dodecadienoyl-CoA delta3-cis-delta2-trans-isomerase | cis,cis-3,6-Dodecadienoyl-CoA <-> trans,cis-Lauro-2,6-dienoyl-CoA | cytosol | 5.3.3.8 | gnl_DSMZ_unitig_0_quiver_consensus_2001733_2003865 or gnl_DSMZ_unitig_0_quiver_consensus_2122759_2124903 | -
rxn04274_c0: cis-2-Methyl-5-isopropylhexa-2,5-dienoyl-CoA hydro-lyase | H2O + cis-2-Methyl-5-isopropylhexa-2,5-dienoyl-CoA <-> 3-Hydroxy-2,6-dimethyl-5-methylene-heptanoyl-CoA | cytosol | 4.2.1.17 | gnl_DSMZ_unitig_0_quiver_consensus_2001733_2003865 or gnl_DSMZ_unitig_0_quiver_consensus_2122759_2124903 | -
rxn04275_c0: trans-2-Methyl-5-isopropylhexa-2,5-dienoyl-CoA hydro-lyase | H2O + trans-2-Methyl-5-isopropylhexa-2,5-dienoyl-CoA <-> 3-Hydroxy-2,6-dimethyl-5-methylene-heptanoyl-CoA | cytosol | 4.2.1.17 | gnl_DSMZ_unitig_0_quiver_consensus_2001733_2003865 or gnl_DSMZ_unitig_0_quiver_consensus_2122759_2124903 | -
rxn04751_c0: (3S)-3-hydroxyacyl-CoA hydro-lyase | H2O + 5-Carboxy-2-pentenoyl-CoA <-> H+ + (3S)-3-Hydroxyadipyl-CoA | cytosol | 4.2.1.17 | gnl_DSMZ_unitig_0_quiver_consensus_2001733_2003865 or gnl_DSMZ_unitig_0_quiver_consensus_2122759_2124903 | -
rxn06216_c0: (3S)-3-Hydroxyacyl-CoA hydro-lyase | (S)-3-Hydroxyacyl-CoA <-> H2O + trans-2-Enoyl-CoA | cytosol | 4.2.1.74 | gnl_DSMZ_unitig_0_quiver_consensus_2001733_2003865 or gnl_DSMZ_unitig_0_quiver_consensus_2122759_2124903 | -
rxn06347_c0: (3R)-3-Hydroxyacyl-CoA hydro-lyase | (R)-3-Hydroxyacyl-CoA <-> H2O + cis-2,3-Dehydroacyl-CoA | cytosol | 4.2.1.17 | gnl_DSMZ_unitig_0_quiver_consensus_2001733_2003865 or gnl_DSMZ_unitig_0_quiver_consensus_2122759_2124903 | -
rxn06778_c0: (S)-3-Hydroxycapryloyl-CoA 3-epimerase | (S)-3-Hydroxycapryloyl-CoA <-> (R)-3-Hydroxycapryloyl-CoA | cytosol | 5.1.2.3 | gnl_DSMZ_unitig_0_quiver_consensus_2001733_2003880 or gnl_DSMZ_unitig_0_quiver_consensus_2122759_2124903 | -
rxn07679_c0: rxn07679 | 3-Hydroxy-OPC8-CoA <-> H2O + trans-2-Enoyl-OPC8-CoA | cytosol | 4.2.1.74 | gnl_DSMZ_unitig_0_quiver_consensus_2001733_2003865 or gnl_DSMZ_unitig_0_quiver_consensus_2122759_2124903 | -
rxn07683_c0: rxn07683 | 3-Hydroxy-OPC6-CoA <-> H2O + trans-2-Enoyl-OPC6-CoA | cytosol | 4.2.1.74 | gnl_DSMZ_unitig_0_quiver_consensus_2001733_2003865 or gnl_DSMZ_unitig_0_quiver_consensus_2122759_2124903 | -
rxn07687_c0: rxn07687 | 3-Hydroxy-OPC4-CoA <-> H2O + trans-2-Enoyl-OPC4-CoA | cytosol | 4.2.1.74 | gnl_DSMZ_unitig_0_quiver_consensus_2001733_2003865 or gnl_DSMZ_unitig_0_quiver_consensus_2122759_2124903 | -
rxn07882_c0: 3-hydroxy-5-methylhex-4-enoyl-CoA hydro-lyase | H2O + (2E)-5-Methylhexa-2,4-dienoyl-CoA <-> 3-Hydroxy-5-methylhex-4-enoyl-CoA | cytosol | 4.2.1.17 | gnl_DSMZ_unitig_0_quiver_consensus_2001733_2003865 or gnl_DSMZ_unitig_0_quiver_consensus_2122759_2124903 | -
rxn08413_c0: 3-hydroxyacyl-CoA dehydratase (3-hydroxyoctadecanoyl-CoA) | (S)-3-Hydroxyoctadecanoyl-CoA <-> H2O + (2E)-Octadecenoyl-CoA | cytosol | 4.2.1.17 | gnl_DSMZ_unitig_0_quiver_consensus_2001733_2003865 or gnl_DSMZ_unitig_0_quiver_consensus_2122759_2124903 | -
rxn08706_c0: hexadecenoyl-coa cis-trans isomerization | Hexadecenoyl-CoA -> H+ + (2E)-Hexadecenoyl-CoA | cytosol | 5.3.3.8 | gnl_DSMZ_unitig_0_quiver_consensus_2001733_2003865 or gnl_DSMZ_unitig_0_quiver_consensus_2122759_2124903 | -
rxn09038_c0: Octadecenoyl-coa cis-trans isomerization | Octadecenoyl-CoA -> (2E)-Octadecenoyl-CoA | cytosol | 5.3.3.8 | gnl_DSMZ_unitig_0_quiver_consensus_2001733_2003865 or gnl_DSMZ_unitig_0_quiver_consensus_2122759_2124903 | -
rxn09288_c0: tetradecenoyl-coa cis-trans isomerization | Tetradecenoyl-CoA -> H+ + (2E)-Tetradecenoyl-CoA | cytosol | 5.3.3.8 | gnl_DSMZ_unitig_0_quiver_consensus_2001733_2003865 or gnl_DSMZ_unitig_0_quiver_consensus_2122759_2124903 | -
rxn11152_c0: Enoyl-CoA hydratase | H2O + H+ + Methacrylyl-CoA <-> 3-Hydroxyisobutyryl-CoA | cytosol | 4.2.1.17 | gnl_DSMZ_unitig_0_quiver_consensus_2001733_2003865 or gnl_DSMZ_unitig_0_quiver_consensus_2122759_2124903 | -

Genes: gnl_DSMZ_unitig_0_quiver_consensus_2001733_2003865, gnl_DSMZ_unitig_0_quiver_consensus_2122759_2124903, gnl_DSMZ_unitig_0_quiver_consensus_2864392_2865180, gnl_DSMZ_unitig_0_quiver_consensus_2001733_2003880